Nucleotide interconversion in Enterococcus faecium ATCC 8459
Subsystem of AGORA2 Enterococcus faecium ATCC 8459, a genome-scale metabolic model of Enterococcus faecium ATCC 8459, version 2.01. It holds 65 reactions and 52 genes.

reaction | equation | compartment | EC | gene rule | PMID
ADK1: Adenylate Kinase | AMP + ATP <-> 2 ADP | cytosol | 2.7.4.3 | 1158600.4.477_17.peg | -
ADK3: Adentylate Kinase (GTP) | AMP + GTP <-> ADP + GDP | cytosol | 2.7.4.10, 2.7.4.4 | 1158600.4.477_17.peg | -
ADNCYC: Adenylate Cyclase | ATP -> 3,5-cyclic AMP(1-) + Diphosphate | cytosol | 4.6.1.1 | (I581_RS11660 or E6A31_RS11670 [WP_002289849.1]) or (E6A31_RS11670 [WP_002289849.1] or I581_RS11660) | -
ADNK1: Adenosine Kinase | Adenosine + ATP -> ADP + AMP + H+ | cytosol | 2.7.1.20, 2.7.1.74 | I581_RS07115 or coaE [WP_002288324.1] | -
ADPRDP: ADPribose Diphosphatase | ADPribose + H2O -> AMP + 2 H+ + alpha-D-Ribose 5-phosphate | cytosol | 3.6.1.13 | E6A31_RS02315 [WP_002325125.1] or I581_RS03775 | -
BPNT: 3, 5-Bisphosphate Nucleotidase | H2O + adenosine 3,5-bismonophosphate(4-) -> AMP + phosphate | cytosol | 3.1.3.7, 3.1.3.97 | - | -
CYTDK1: ATPcytidine 5-Phosphotransferase | ATP + Cytidine -> ADP + CMP + H+ | cytosol | 2.7.1.213, 2.7.1.48 | I581_RS05270 or udk [WP_002289751.1] | -
CYTDK2: cytidine kinase (GTP) | Cytidine + GTP -> CMP + GDP + H+ | cytosol | 2.7.1.213, 2.7.1.48 | I581_RS05270 or udk [WP_002289751.1] | -
CYTK1: Cytidylate Kinase (CMP) | ATP + CMP <-> ADP + CDP | cytosol | 2.7.4.14, 2.7.4.25 | cmk [WP_002294405.1] or I581_RS12370 | -
ADK5: adenylate kinase (CTP) | AMP + CTP <-> ADP + CDP | cytosol | - | 1158600.4.477_17.peg | -
NDPK3: Nucleoside-Diphosphate Kinase (ATP:CDP) | ATP + CDP <-> ADP + CTP | cytosol | 2.7.4.6 | I581_RS09615 or WP_002293327.1 | -
RNTR3: ribonucleoside-triphosphate reductase (CTP) | CTP + Reduced thioredoxin -> dCTP + H2O + Oxidized thioredoxin | cytosol | 1.17.4.2 | I581_RS10220 | -
ADK8: adenylate kinase (dCTP) | AMP + dCTP <-> ADP + dCDP | cytosol | - | 1158600.4.477_17.peg | -
CYTK2: Cytidylate Kinase (dCMP) | ATP + dCMP <-> ADP + dCDP | cytosol | 2.7.4.13, 2.7.4.14, 2.7.4.25 | cmk [WP_002294405.1] or I581_RS12370 | -
NDPK7: Nucleoside-Diphosphate Kinase (ATP:dCDP) | ATP + dCDP <-> ADP + dCTP | cytosol | 2.7.4.6 | I581_RS09615 or WP_002293327.1 | -
RNDR3: Ribonucleoside-Diphosphate Reductase (CDP) | CDP + Reduced thioredoxin -> dCDP + H2O + Oxidized thioredoxin | cytosol | 1.17.4.1 | I581_RS11475 and I581_RS11480 and I581_RS09525 | -
DADA: Deoxyadenosine Deaminase | 2-deoxyadenosine + H2O + H+ -> Deoxyinosine + Ammonium | cytosol | 3.5.4.4 | E6A31_RS07725 [WP_002300943.1] | -
DADNK: Deoxyadenosine Kinase | ATP + 2-deoxyadenosine -> ADP + dAMP(2-) + H+ | cytosol | 2.7.1.145, 2.7.1.74, 2.7.1.76 | (E6A31_RS01965 [WP_002321450.1] or WP_002322895.1 or I581_RS09655 or I581_RS05020 or I581_RS04160) and (I581_RS04160 or I581_RS05020 or E6A31_RS02690 [WP_002293834.1] or I581_RS09655) | -
r0345: ATP:AMP Phosphotransferase Ec:2.7.4.11 | ATP + dAMP(2-) <-> ADP + dADP | cytosol | 2.7.4.11 | I581_RS05720 or WP_010738603.1 | -
ADK7: adenylate kinase (dATP) | AMP + dATP <-> ADP + dADP | cytosol | - | 1158600.4.477_17.peg | -
GK2: guanylate kinase (GMPdATP) | dATP + GMP <-> dADP + GDP | cytosol | 2.7.4.8 | I581_RS06780 or WP_002287358.1 or E6A31_RS06675 [WP_002295911.1] or I581_RS16185 | -
NDPK8: Nucleoside-Diphosphate Kinase (ATP:dADP) | ATP + dADP <-> ADP + dATP | cytosol | 2.7.4.6 | I581_RS09615 or WP_002293327.1 | -
DURIK1: Deoxyuridine Kinase (ATP:Deoxyuridine) | ATP + Deoxyuridine -> ADP + dUMP + H+ | cytosol | 2.7.1.145, 2.7.1.21 | E6A31_RS10500 [WP_002289675.1] or I581_RS11055 | -
TMDS: Thymidylate Synthase | dUMP + 5,10-Methylenetetrahydrofolate -> 7,8-Dihydrofolate + dTMP | cytosol | 2.1.1.45 | 1158600.4.1832_20.peg | -
DTMPK: DTMP Kinase | ATP + dTMP -> ADP + dTDP | cytosol | 2.7.4.12, 2.7.4.13, 2.7.4.9 | I581_RS10260 or tmk [WP_002294039.1] | -
ADK10: adenylate kinase (dTTP) | AMP + dTTP <-> ADP + dTDP | cytosol | - | 1158600.4.477_17.peg | -
NDPK4: Nucleoside-Diphosphate Kinase (ATP:dTDP) | ATP + dTDP <-> ADP + dTTP | cytosol | 2.7.4.6 | I581_RS09615 or WP_002293327.1 | -
URIDK3: ATP:dUMP Phosphotransferase | ATP + dUMP <-> ADP + dUDP | cytosol | 3.2.1.18 | (WP_002287358.1 or I581_RS06780 or E6A31_RS06675 [WP_002295911.1] or I581_RS16185) or tmk [WP_002294039.1] | -
ADK11: adenylate kinase (dUTP) | AMP + dUTP <-> ADP + dUDP | cytosol | - | 1158600.4.477_17.peg | -
NDPK6: Nucleoside-Diphosphate Kinase (ATP:dUDP) | ATP + dUDP <-> ADP + dUTP | cytosol | 2.7.4.6 | I581_RS09615 or WP_002293327.1 | -
DURIPP: Deoxyuridine Phosphorylase | Deoxyuridine + phosphate <-> 2-Deoxy-D-ribose 1-phosphate + uracil | cytosol | 2.4.2.1, 2.4.2.2, 2.4.2.3, 2.4.2.4 | (I581_RS05870 or I581_RS05875) or (E6A31_RS00245 [WP_002289207.1] or I581_RS05915) or (E6A31_RS00285 [WP_002289198.1] or deoD [WP_002289197.1]) | -
GNNUC: Guanosine ribohydrolase | Guanosine + H2O -> Guanine + D-ribose | cytosol | 3.2.2.1 | I581_RS12795 | -
INSH: Inosine hydrolase | H2O + Inosine -> Hypoxanthine + D-ribose | cytosol | 3.2.2.8 | I581_RS12795 or WP_002300666.1 | -
NDPK1: Nucleoside-Diphosphate Kinase (ATP:GDP) | ATP + GDP <-> ADP + GTP | cytosol | 2.7.4.6 | I581_RS09615 or WP_002293327.1 | -
NDPK10: Nucleoside-Diphosphate Kinase (ATP:DIDP) | ATP + dIDP <-> ADP + dITP(4-) | cytosol | 2.7.4.6 | WP_002293327.1 | -
NDPK2: Nucleoside-Diphosphate Kinase (ATP:UDP) | ATP + UDP <-> ADP + UTP | cytosol | 2.7.4.6 | 1158600.4.1281_16.peg | -
CTPS1: CTP Synthase (NH3) | ATP + Ammonium + UTP -> ADP + CTP + 2 H+ + phosphate | cytosol | 6.3.4.2 | I581_RS10355 | -
CYTDK4: UTPcytidine 5-phosphotransferase | Cytidine + UTP -> CMP + H+ + UDP | cytosol | 2.7.1.48 | I581_RS05270 or udk [WP_002289751.1] | -
RNTR4: ribonucleoside-triphosphate reductase (UTP) | Reduced thioredoxin + UTP -> dUTP + H2O + Oxidized thioredoxin | cytosol | 1.17.4.2 | I581_RS10220 | -
UTPATPT: Uridine triphosphate:AMP phosphotransferase | AMP + UTP <-> ADP + UDP | cytosol | 2.7.4.10 | 1158600.4.477_17.peg | -
NPPH: ATP:nucleoside-phosphate phosphotransferase | ATP + Nucleoside phosphate <-> ADP + Nucleoside diphosphate | cytosol | - | E6A31_RS06675 [WP_002295911.1] or I581_RS16185 or WP_002287358.1 or I581_RS06780 | -
PUNP1: Purine-Nucleoside Phosphorylase (Adenosine) | Adenosine + phosphate <-> Adenine + alpha-D-Ribose 1-phosphate | cytosol | 2.4.2.1 | (I581_RS05875 or I581_RS05870) or (E6A31_RS00285 [WP_002289198.1] or deoD [WP_002289197.1]) | -
ADD: adenine deaminase | Adenine + H2O + H+ -> Hypoxanthine + Ammonium | cytosol | 3.5.4.2 | I581_RS11850 or ade [WP_002286185.1] | -
PUNP7: Purine-Nucleoside Phosphorylase (Xanthosine) | phosphate + xanthosine <-> alpha-D-Ribose 1-phosphate + Xanthine | cytosol | 2.4.2.-, 2.4.2.1 | (I581_RS05870 or I581_RS05875) or (E6A31_RS00285 [WP_002289198.1] or deoD [WP_002289197.1]) | -
RNDR1: Ribonucleoside-Diphosphate Reductase (ADP) | ADP + Reduced thioredoxin -> dADP + H2O + Oxidized thioredoxin | cytosol | 1.17.4.1 | I581_RS11480 and I581_RS09525 and I581_RS11475 | -
RNDR2: Ribonucleoside-Diphosphate Reductase (GDP) | GDP + Reduced thioredoxin -> dGDP + H2O + Oxidized thioredoxin | cytosol | 1.17.4.1 | I581_RS11475 and I581_RS09525 and I581_RS11480 | -
ADK9: adenylate kinase (dGTP) | AMP + dGTP <-> ADP + dGDP | cytosol | - | 1158600.4.477_17.peg | -
DGK1: Deoxyguanylate Kinase (dGMP:ATP) | ATP + dGMP <-> ADP + dGDP | cytosol | 2.7.4.12, 2.7.4.13, 2.7.4.8 | (WP_002287358.1 or I581_RS06780 or I581_RS16185 or E6A31_RS06675 [WP_002295911.1]) or (E6A31_RS06675 [WP_002295911.1] or I581_RS16185 or I581_RS06780 or WP_002287358.1) | -
NDPK5: Nucleoside-Diphosphate Kinase (ATP:dGDP) | ATP + dGDP <-> ADP + dGTP | cytosol | 2.7.4.6 | I581_RS09615 or WP_002293327.1 | -
NTPTP1: Nucleoside triphosphate tripolyhydrolase | dGTP + H2O -> Deoxyguanosine + triphosphate(5-) | cytosol | 3.1.5.1 | I581_RS09035 | -
r0456: ATP:Deoxyguanosine 5-Phosphotransferase | ATP + Deoxyguanosine -> ADP + dGMP + H+ | cytosol | 2.7.1.113 | ((I581_RS05020 or I581_RS04160 or E6A31_RS01965 [WP_002321450.1] or WP_002322895.1 or I581_RS09655) and (E6A31_RS02690 [WP_002293834.1] or I581_RS09655 or I581_RS04160 or I581_RS05020)) or (I581_RS05020 or I581_RS04160 or I581_RS09655 or E6A31_RS02690 [WP_002293834.1]) | -
ADK2: adenylate kinase (Inorganic triphosphate) | AMP + triphosphate(5-) <-> ADP + Diphosphate | cytosol | 2.7.4.3 | I581_RS05720 or WP_010738603.1 | -
RNDR4: Ribonucleoside-Diphosphate Reductase (UDP) | Reduced thioredoxin + UDP -> dUDP + H2O + Oxidized thioredoxin | cytosol | 1.17.4.1 | I581_RS11475 and I581_RS11480 and I581_RS09525 | -
RNTR1: ribonucleoside-triphosphate reductase (ATP) | ATP + Reduced thioredoxin -> dATP + H2O + Oxidized thioredoxin | cytosol | 1.17.4.2 | I581_RS10220 | -
RNTR2: ribonucleoside-triphosphate reductase (GTP) | GTP + Reduced thioredoxin -> dGTP + H2O + Oxidized thioredoxin | cytosol | 1.17.4.2 | I581_RS10220 | -
TMDK1: Thymidine Kinase (ATP:Thymidine) | ATP + Thymidine -> ADP + dTMP + H+ | cytosol | 2.7.1.145, 2.7.1.21 | E6A31_RS10500 [WP_002289675.1] or I581_RS11055 | -
UMPK: UMP Kinase | ATP + UMP <-> ADP + UDP | cytosol | 2.7.4.14, 2.7.4.22, 2.7.4.4 | (I581_RS05720 or WP_010738603.1) or (WP_002287358.1 or I581_RS06780 or E6A31_RS06675 [WP_002295911.1] or I581_RS16185) | -
XTSNH: Xanthosine hydrolase | H2O + xanthosine -> D-ribose + Xanthine | cytosol | 3.2.2.8 | I581_RS12795 | -
ADSS: Adenylosuccinate Synthase | L-aspartate + GTP + IMP -> N6-(1,2-Dicarboxyethyl)-AMP + GDP + 2 H+ + phosphate | cytosol | 6.3.4.4 | 1158600.4.543.peg | -
CYTDK3: ITPcytidine 5-phosphotransferase | Cytidine + ITP(3-) -> CMP + H+ + IDP(3-) | cytosol | 2.7.4.14 | cmk [WP_002294405.1] or I581_RS12370 | -
NDPK9: Nucleoside-Diphosphate Kinase (ATP:IDP) | ATP + IDP(3-) <-> ADP + ITP(3-) | cytosol | 2.7.4.6 | I581_RS09615 or WP_002293327.1 | -
GK1: Guanylate Kinase (GMP:ATP) | ATP + GMP <-> ADP + GDP | cytosol | 2.7.4.8 | (E6A31_RS06675 [WP_002295911.1] or I581_RS16185 or WP_002287358.1 or I581_RS06780) or (I581_RS06780 or WP_002287358.1 or E6A31_RS06675 [WP_002295911.1] or I581_RS16185) | -
GMPR: GMP Reductase | GMP + 2 H+ + NADPH -> IMP + NADP+ + Ammonium | cytosol | 1.7.1.7 | 1158600.4.2178.peg | -
IMPD: IMP Dehydrogenase | H2O + IMP + NAD+ -> H+ + NADH + Xanthosine 5-phosphate | cytosol | 1.1.1.205 | 1158600.4.522_19.peg | -
GMPS2: GMP Synthase | ATP + L-glutamine + H2O + Xanthosine 5-phosphate -> AMP + L-glutamate + GMP + 2 H+ + Diphosphate | cytosol | 6.3.5.2 | 1158600.4.569_17.peg | -

Genes: I581_RS11850, ade, 1158600.4.477_17.peg, I581_RS05720, WP_010738603.1, I581_RS11660, E6A31_RS11670, I581_RS07115, coaE, E6A31_RS02315, I581_RS03775, 1158600.4.543.peg, I581_RS10355, I581_RS05270, udk, cmk, I581_RS12370, E6A31_RS07725, E6A31_RS01965, WP_002322895.1, I581_RS09655, I581_RS05020, I581_RS04160, E6A31_RS02690, WP_002287358.1, I581_RS06780, I581_RS16185, E6A31_RS06675, I581_RS10260, tmk, E6A31_RS10500, I581_RS11055, I581_RS05870, I581_RS05875, E6A31_RS00245, I581_RS05915, E6A31_RS00285, deoD, 1158600.4.2178.peg, 1158600.4.569_17.peg, I581_RS12795, 1158600.4.522_19.peg, WP_002300666.1, I581_RS09615, WP_002293327.1, 1158600.4.1281_16.peg, I581_RS09035, I581_RS11480, I581_RS09525, I581_RS11475, I581_RS10220, 1158600.4.1832_20.peg